Metabolic pathways - Rhodococcus ruber (part 5 of 10)
KEGG pathway rrz01100
Organism: Rhodococcus ruber (Prokaryotes > Bacteria > Actinomycetota > Rhodococcus)
Genes are placed on KEGG's reference pathway by orthology. The organism may not use every step.

Riboflavin biosynthesis, plants and bacteria, GTP => riboflavin/FMN/FAD (module M00125, partly present)
5) New starting compound: D-Ribulose 5-phosphate <=> L-3,4-Dihydroxybutan-2-one 4-phosphate. D-Ribulose 5-phosphate <=> L-3,4-Dihydroxybutan-2-one 4-phosphate + Formate (R07281, EC 4.1.99.12). Catalysed by 3,4-dihydroxy 2-butanone 4-phosphate synthase / GTP cyclohydrolase II: CS378_02930, CS378_24530.
6) 5-Amino-6-(1-D-ribitylamino)uracil + L-3,4-Dihydroxybutan-2-one 4-phosphate <=> 6,7-Dimethyl-8-(D-ribityl)lumazine. 5-Amino-6-(1-D-ribitylamino)uracil + L-3,4-Dihydroxybutan-2-one 4-phosphate <=> 6,7-Dimethyl-8-(D-ribityl)lumazine + 2 H2O + Orthophosphate (R04457, EC 2.5.1.78). Catalysed by 6,7-dimethyl-8-ribityllumazine synthase: CS378_02935.
7) 6,7-Dimethyl-8-(D-ribityl)lumazine <=> Riboflavin. 2 6,7-Dimethyl-8-(D-ribityl)lumazine <=> Riboflavin + 5-Amino-6-(1-D-ribitylamino)uracil (R00066, EC 2.5.1.9). Catalysed by riboflavin synthase: CS378_02925.
8) Riboflavin <=> FMN. ATP + Riboflavin <=> ADP + FMN (R00549, EC 2.7.1.26). Catalysed by riboflavin kinase / FMN adenylyltransferase: CS378_01480.
9) FMN <=> FAD. ATP + FMN <=> Diphosphate + FAD (R00161, EC 2.7.7.2). Catalysed by riboflavin kinase / FMN adenylyltransferase: CS378_01480.

Menaquinone biosynthesis, chorismate (+ polyprenyl-PP) => menaquinol (module M00116, partly present)
1) Chorismate <=> Isochorismate (R01717, EC 5.4.4.2). Catalysed by isochorismate synthase: CS378_12290, CS378_20275.
2) Isochorismate <=> 2-Succinyl-5-enolpyruvyl-6-hydroxy-3-cyclohexene-1-carboxylate. Isochorismate + 2-Oxoglutarate <=> 2-Succinyl-5-enolpyruvyl-6-hydroxy-3-cyclohexene-1-carboxylate + CO2 (R08165, EC 2.2.1.9). Catalysed by 2-succinyl-5-enolpyruvyl-6-hydroxy-3-cyclohexene-1-carboxylate synthase: CS378_08515.
3) 2-Succinyl-5-enolpyruvyl-6-hydroxy-3-cyclohexene-1-carboxylate <=> (1R,6R)-6-Hydroxy-2-succinylcyclohexa-2,4-diene-1-carboxylate. Reaction R08166. No gene is listed for this step.
4) (1R,6R)-6-Hydroxy-2-succinylcyclohexa-2,4-diene-1-carboxylate <=> 2-Succinylbenzoate. 2-Succinylbenzoate + H2O <=> (1R,6R)-6-Hydroxy-2-succinylcyclohexa-2,4-diene-1-carboxylate (R04031, EC 4.2.1.113). Catalysed by o-succinylbenzoate synthase: CS378_08535.
5) 2-Succinylbenzoate <=> 2-Succinylbenzoyl-CoA. ATP + 2-Succinylbenzoate + CoA <=> AMP + Diphosphate + 2-Succinylbenzoyl-CoA (R04030, EC 6.2.1.26). Catalysed by o-succinylbenzoate---CoA ligase: CS378_08605.
6) 2-Succinylbenzoyl-CoA <=> 1,4-Dihydroxy-2-naphthoyl-CoA. 2-Succinylbenzoyl-CoA <=> 1,4-Dihydroxy-2-naphthoyl-CoA + H2O (R07263, EC 4.1.3.36). Catalysed by naphthoate synthase: CS378_08545, CS378_10755.
7) 1,4-Dihydroxy-2-naphthoyl-CoA <=> 1,4-Dihydroxy-2-naphthoate. 1,4-Dihydroxy-2-naphthoyl-CoA + H2O <=> 1,4-Dihydroxy-2-naphthoate + CoA (R07262, EC 3.1.2.28). Catalysed by 1,4-dihydroxy-2-naphthoyl-CoA hydrolase: CS378_03695, CS378_06505.
8) 1,4-Dihydroxy-2-naphthoate + all-trans-Polyprenyl diphosphate <=> Demethylmenaquinol. all-trans-Polyprenyl diphosphate + 1,4-Dihydroxy-2-naphthoate <=> Demethylmenaquinol + Diphosphate + CO2 (R10757, EC 2.5.1.74). Catalysed by 1,4-dihydroxy-2-naphthoate polyprenyltransferase: CS378_08610.
9) Demethylmenaquinol <=> Menaquinol. Demethylmenaquinol + S-Adenosyl-L-methionine <=> Menaquinol + S-Adenosyl-L-homocysteine (R09736, EC 2.1.1.163). Catalysed by demethylmenaquinone methyltransferase / 2-methoxy-6-polyprenyl-1,4-benzoquinol methylase: CS378_08500.

De novo pyrimidine biosynthesis, glutamine (+ PRPP) => UMP (module M00051, partly present)
1) L-Glutamine <=> Carbamoyl phosphate. 2 ATP + L-Glutamine + HCO3- + H2O <=> 2 ADP + Orthophosphate + L-Glutamate + Carbamoyl phosphate (R00575, EC 6.3.5.5). Catalysed by carbamoyl-phosphate synthase large subunit: carB (CS378_02840); carbamoyl-phosphate synthase small subunit: CS378_02835.
2) Carbamoyl phosphate <=> N-Carbamoyl-L-aspartate. Carbamoyl phosphate + L-Aspartate <=> Orthophosphate + N-Carbamoyl-L-aspartate (R01397, EC 2.1.3.2). Catalysed by aspartate carbamoyltransferase catalytic subunit: CS378_02820.
3) N-Carbamoyl-L-aspartate <=> (S)-Dihydroorotate. (S)-Dihydroorotate + H2O <=> N-Carbamoyl-L-aspartate (R01993, EC 3.5.2.3). Catalysed by dihydroorotase: pyrC (CS378_02825).
4) (S)-Dihydroorotate <=> Orotate. (S)-Dihydroorotate + Fumarate <=> Orotate + Succinate (R01867, EC 1.3.98.1). Catalysed by dihydroorotate dehydrogenase (fumarate): CS378_13285. Alternatively: (S)-Dihydroorotate + Quinone <=> Orotate + Hydroquinone (R01868, EC 1.3.5.2). Catalysed by dihydroorotate dehydrogenase: CS378_03285.
5) Orotate + 5-Phospho-alpha-D-ribose 1-diphosphate <=> Orotidine 5'-phosphate. Orotidine 5'-phosphate + Diphosphate <=> Orotate + 5-Phospho-alpha-D-ribose 1-diphosphate (R01870, EC 2.4.2.10). Catalysed by orotate phosphoribosyltransferase: CS378_10050.
6) Orotidine 5'-phosphate <=> UMP. Orotidine 5'-phosphate <=> UMP + CO2 (R00965, EC 4.1.1.23). Catalysed by orotidine-5'-phosphate decarboxylase: pyrF (CS378_02845).

Tryptophan biosynthesis, chorismate => tryptophan (module M00023, partly present)
1) Chorismate <=> Anthranilate. Chorismate + Ammonia <=> Anthranilate + Pyruvate + H2O (R00985, EC 4.1.3.27). Catalysed by anthranilate synthase component I: CS378_04535. Alternatively: Chorismate + L-Glutamine <=> Anthranilate + Pyruvate + L-Glutamate (R00986, EC 4.1.3.27). Catalysed by anthranilate synthase component I: CS378_04535.
2) Anthranilate <=> N-(5-Phospho-D-ribosyl)anthranilate. N-(5-Phospho-D-ribosyl)anthranilate + Diphosphate <=> Anthranilate + 5-Phospho-alpha-D-ribose 1-diphosphate (R01073, EC 2.4.2.18). Catalysed by anthranilate phosphoribosyltransferase: trpD (CS378_05180).
3) N-(5-Phospho-D-ribosyl)anthranilate <=> 1-(2-Carboxyphenylamino)-1-deoxy-D-ribulose 5-phosphate (R03509, EC 5.3.1.24). Catalysed by phosphoribosyl isomerase A: CS378_04585.
4) 1-(2-Carboxyphenylamino)-1-deoxy-D-ribulose 5-phosphate <=> Indoleglycerol phosphate. 1-(2-Carboxyphenylamino)-1-deoxy-D-ribulose 5-phosphate <=> Indoleglycerol phosphate + CO2 + H2O (R03508, EC 4.1.1.48). Catalysed by indole-3-glycerol phosphate synthase: CS378_04525.
5) Indoleglycerol phosphate <=> L-Tryptophan. L-Serine + Indoleglycerol phosphate <=> L-Tryptophan + D-Glyceraldehyde 3-phosphate + H2O (R02722, EC 4.2.1.20). Catalysed by tryptophan synthase alpha chain: CS378_04515; tryptophan synthase beta chain: trpB (CS378_04520); tryptophan synthase beta chain: CS378_23745.

F420 biosynthesis, archaea (module M00378, partly present)
1) 5-Amino-6-(1-D-ribitylamino)uracil <=> 5-Amino-5-(4-hydroxybenzyl)-6-(D-ribitylimino)-5,6-dihydrouracil. 5-Amino-6-(1-D-ribitylamino)uracil + L-Tyrosine + S-Adenosyl-L-methionine <=> 5-Amino-5-(4-hydroxybenzyl)-6-(D-ribitylimino)-5,6-dihydrouracil + Iminoglycine + L-Methionine + 5'-Deoxyadenosine (R12161, EC 2.5.1.147). Catalysed by FO synthase: fbiC (CS378_23345).
2) 5-Amino-5-(4-hydroxybenzyl)-6-(D-ribitylimino)-5,6-dihydrouracil <=> 7,8-Didemethyl-8-hydroxy-5-deazariboflavin. 5-Amino-5-(4-hydroxybenzyl)-6-(D-ribitylimino)-5,6-dihydrouracil + S-Adenosyl-L-methionine <=> 7,8-Didemethyl-8-hydroxy-5-deazariboflavin + Ammonia + L-Methionine + 5'-Deoxyadenosine (R12162, EC 4.3.1.32). Catalysed by FO synthase: fbiC.
3) New starting compound: (2S)-2-Phospholactate <=> (2S)-Lactyl-2-diphospho-5'-guanosine. (2S)-2-Phospholactate + GTP <=> (2S)-Lactyl-2-diphospho-5'-guanosine + Diphosphate (R09397, EC 2.7.7.68). Catalysed by 2-phospho-L-lactate/phosphoenolpyruvate guanylyltransferase: cofC (CS378_05860).
4) (2S)-Lactyl-2-diphospho-5'-guanosine + 7,8-Didemethyl-8-hydroxy-5-deazariboflavin <=> Coenzyme F420-0. 7,8-Didemethyl-8-hydroxy-5-deazariboflavin + (2S)-Lactyl-2-diphospho-5'-guanosine <=> Coenzyme F420-0 + GMP (R09398, EC 2.7.8.28). Catalysed by LPPG:FO 2-phospho-L-lactate transferase: CS378_06785.
5) Coenzyme F420-0 <=> Coenzyme F420-1. Coenzyme F420-0 + GTP + L-Glutamate <=> Coenzyme F420-1 + GDP + Orthophosphate (R09399, EC 6.3.2.31). Catalysed by dehydro coenzyme F420 reductase / coenzyme F420-0:L-glutamate ligase / coenzyme F420-1:gamma-L-glutamate ligase: CS378_06790.
6) Coenzyme F420-1 <=> Coenzyme F420. Coenzyme F420-1 + GTP + L-Glutamate <=> Coenzyme F420 + GDP + Orthophosphate (R09400, EC 6.3.2.34). Catalysed by dehydro coenzyme F420 reductase / coenzyme F420-0:L-glutamate ligase / coenzyme F420-1:gamma-L-glutamate ligase: CS378_06790.

Xylene degradation, xylene => methylbenzoate (module M00537, partly present)
1) p-Xylene <=> 4-Methylbenzyl alcohol. Reaction R05288. No gene is listed for this step.
2) 4-Methylbenzyl alcohol <=> p-Tolualdehyde. 4-Methylbenzyl alcohol + NAD+ <=> p-Tolualdehyde + NADH + H+ (R05282, EC 1.1.1.90). Catalysed by aryl-alcohol dehydrogenase: CS378_10855.
3) p-Tolualdehyde <=> Toluate. p-Tolualdehyde + NADP+ + H2O <=> Toluate + NADPH + H+ (R05289, EC 1.2.1.28). Catalysed by benzaldehyde dehydrogenase (NAD): CS378_23895.
4) New starting compound: o-Xylene <=> 2-Methylbenzyl alcohol. Reaction R05442. No gene is listed for this step.
5) 2-Methylbenzyl alcohol <=> 2-Methylbenzaldehyde. 2-Methylbenzyl alcohol + NAD+ <=> 2-Methylbenzaldehyde + NADH + H+ (R05348, EC 1.1.1.90). Catalysed by aryl-alcohol dehydrogenase: CS378_10855.
6) 2-Methylbenzaldehyde <=> o-Toluate. 2-Methylbenzaldehyde + NADP+ + H2O <=> o-Toluate + NADPH + H+ (R05663, EC 1.2.1.28). Catalysed by benzaldehyde dehydrogenase (NAD): CS378_23895.
7) New starting compound: m-Xylene <=> 3-Methylbenzyl alcohol. Reaction R05443. No gene is listed for this step.
8) 3-Methylbenzyl alcohol <=> 3-Methylbenzaldehyde. 3-Methylbenzyl alcohol + NAD+ <=> 3-Methylbenzaldehyde + NADH + H+ (R05347, EC 1.1.1.90). Catalysed by aryl-alcohol dehydrogenase: CS378_10855.
9) 3-Methylbenzaldehyde <=> m-Methylbenzoate. 3-Methylbenzaldehyde + NADP+ + H2O <=> m-Methylbenzoate + NADPH + H+ (R05664, EC 1.2.1.28). Catalysed by benzaldehyde dehydrogenase (NAD): CS378_23895.

Glyoxylate cycle (module M00012, partly present)
1) Acetyl-CoA + Oxaloacetate <=> Citrate. Reaction R00351 (CS378_11740, CS378_21370, CS378_21400), as in step 1 of module M00009.
2) Citrate <=> cis-Aconitate. Reaction R01325 (acnA), as in step 2 of module M00009.
3) cis-Aconitate <=> Isocitrate. Reaction R01900 (acnA), as in step 2 of module M00009.
4) Isocitrate <=> Glyoxylate. Isocitrate <=> Succinate + Glyoxylate (R00479, EC 4.1.3.1). Catalysed by isocitrate/methylisocitrate lyase: CS378_09250.
5) Acetyl-CoA + Glyoxylate <=> (S)-Malate. (S)-Malate + CoA <=> Acetyl-CoA + H2O + Glyoxylate (R00472, EC 2.3.3.9). Catalysed by malate synthase: CS378_03775.
6) (S)-Malate <=> Oxaloacetate. Reaction R00342. No gene is listed for this step.

Trans-cinnamate degradation, trans-cinnamate => acetyl-CoA (module M00545, partly present)
1) trans-Cinnamate <=> cis-3-(3-Carboxyethenyl)-3,5-cyclohexadiene-1,2-diol. trans-Cinnamate + Oxygen + NADH + H+ <=> cis-3-(3-Carboxyethenyl)-3,5-cyclohexadiene-1,2-diol + NAD+ (R06783, EC 1.14.12.19). Catalysed by 3-phenylpropionate/trans-cinnamate dioxygenase ferredoxin reductase component: CS378_00620, CS378_10850, CS378_10890, CS378_12270, CS378_14180, CS378_16875, CS378_24165; 3-phenylpropionate/trans-cinnamate dioxygenase subunit alpha: CS378_24180; 3-phenylpropionate/trans-cinnamate dioxygenase ferredoxin component: CS378_24190.
2) cis-3-(3-Carboxyethenyl)-3,5-cyclohexadiene-1,2-diol <=> trans-2,3-Dihydroxycinnamate. Reaction R06785. No gene is listed for this step.
3) From the substrate of step 1: trans-Cinnamate <=> trans-3-Hydroxycinnamate. Reaction R06781. No gene is listed for this step.
4) trans-3-Hydroxycinnamate <=> trans-2,3-Dihydroxycinnamate. trans-3-Hydroxycinnamate + Oxygen + NADH + H+ <=> trans-2,3-Dihydroxycinnamate + H2O + NAD+ (R06787, EC 1.14.13.127). Catalysed by 3-(3-hydroxy-phenyl)propionate hydroxylase: CS378_23915, CS378_24145.
5) trans-2,3-Dihydroxycinnamate <=> 2-Hydroxy-6-ketononatrienedioate. Reaction R06788. No gene is listed for this step.
6) 2-Hydroxy-6-ketononatrienedioate <=> 2-Hydroxy-2,4-pentadienoate. Reaction R06789. No gene is listed for this step.
7) 2-Hydroxy-2,4-pentadienoate <=> 4-Hydroxy-2-oxopentanoate. Reaction R02601 (CS378_11845, CS378_19550, CS378_23115, CS378_24210), as in step 5 of module M00569.
8) 4-Hydroxy-2-oxopentanoate <=> Acetaldehyde. Reaction R00750 (dmpG), as in step 6 of module M00569.
9) Acetaldehyde <=> Acetyl-CoA. Reaction R00228 (CS378_03860, CS378_11840, CS378_19555, CS378_23190, CS378_24205), as in step 7 of module M00569.

Trehalose biosynthesis, D-glucose-1P => trehalose (module M00565, partly present)
1) D-Glucose 1-phosphate <=> ADP-glucose. Reaction R00948 (glgC), as in step 3 of module M00854.
2) ADP-glucose <=> Amylose. Reaction R02421. No gene is listed for this step.
3) Amylose <=> Starch. Reaction R02110 (CS378_00050, CS378_06080), as in step 5 of module M00854.
4) Starch <=> Maltodextrin. Starch + n H2O <=> (n+1) Maltodextrin (R11261, EC 3.2.1.68). Catalysed by isoamylase: glgX (CS378_04760), glgX (CS378_06140).
5) Maltodextrin <=> 1-alpha-D-[(1->4)-alpha-D-Glucosyl](n-1)-alpha-D-glucopyranoside (R01824, EC 5.4.99.15). Catalysed by (1->4)-alpha-D-glucan 1-alpha-D-glucosylmutase: treY (CS378_04765).
6) 1-alpha-D-[(1->4)-alpha-D-Glucosyl](n-1)-alpha-D-glucopyranoside <=> alpha,alpha-Trehalose. 1-alpha-D-[(1->4)-alpha-D-Glucosyl](n-1)-alpha-D-glucopyranoside + H2O <=> alpha,alpha-Trehalose + Maltodextrin (R11256, EC 3.2.1.141). Catalysed by maltooligosyltrehalose trehalohydrolase: treZ (CS378_04850).

Thiamine biosynthesis, prokaryotes, AIR (+ DXP/glycine) => TMP/TPP (module M00895, partly present)
1) Sulfur-carrier protein <=> Adenylyl-[sulfur-carrier protein]. Reaction R07459. No gene is listed for this step.
2) Adenylyl-[sulfur-carrier protein] <=> Thiocarboxy-[sulfur-carrier protein]. Reaction R07461. No gene is listed for this step.
3) New starting compound: Glycine <=> Iminoglycine. Glycine + Oxygen <=> Iminoglycine + Hydrogen peroxide (R07463, EC 1.4.3.19). Catalysed by glycine oxidase: thiO (CS378_09585).
4) 1-Deoxy-D-xylulose 5-phosphate + Iminoglycine + Thiocarboxy-[sulfur-carrier protein] <=> 2-[(2R,5Z)-2-Carboxy-4-methylthiazol-5(2H)-ylidene]ethyl phosphate. 1-Deoxy-D-xylulose 5-phosphate + Iminoglycine + Thiocarboxy-[sulfur-carrier protein] <=> 2-[(2R,5Z)-2-Carboxy-4-methylthiazol-5(2H)-ylidene]ethyl phosphate + Sulfur-carrier protein + 2 H2O (R10247, EC 2.8.1.10). Catalysed by thiazole synthase: thiG (CS378_09575).
5) 2-[(2R,5Z)-2-Carboxy-4-methylthiazol-5(2H)-ylidene]ethyl phosphate <=> 2-(2-Carboxy-4-methylthiazol-5-yl)ethyl phosphate. Reaction R09977. No gene is listed for this step.
6) New starting compound: Aminoimidazole ribotide <=> 4-Amino-2-methyl-5-(phosphooxymethyl)pyrimidine. Reaction R03472. No gene is listed for this step.
7) 4-Amino-2-methyl-5-(phosphooxymethyl)pyrimidine <=> 4-Amino-5-hydroxymethyl-2-methylpyrimidine diphosphate. Reaction R04509 (thiD), as in step 3 of module M00899.
8) 4-Amino-5-hydroxymethyl-2-methylpyrimidine diphosphate + 2-(2-Carboxy-4-methylthiazol-5-yl)ethyl phosphate <=> Thiamin monophosphate. 4-Amino-5-hydroxymethyl-2-methylpyrimidine diphosphate + 2-(2-Carboxy-4-methylthiazol-5-yl)ethyl phosphate <=> Thiamin monophosphate + Diphosphate + CO2 (R10712, EC 2.5.1.3). Catalysed by thiamine-phosphate pyrophosphorylase: CS378_09590.
9) Thiamin monophosphate <=> Thiamin diphosphate. ATP + Thiamin monophosphate <=> ADP + Thiamin diphosphate (R00617, EC 2.7.4.16). Catalysed by thiamine-monophosphate kinase: CS378_00935.

Methylcitrate cycle (module M00982, partly present)
1) Oxaloacetate + Propanoyl-CoA <=> 2-Methylcitrate. Reaction R00931. No gene is listed for this step.
2) 2-Methylcitrate <=> 2-Methyl-trans-aconitate. Reaction R11263. No gene is listed for this step.
3) 2-Methyl-trans-aconitate <=> (Z)-But-2-ene-1,2,3-tricarboxylate. Reaction R11264. No gene is listed for this step.
4) (Z)-But-2-ene-1,2,3-tricarboxylate <=> (2S,3R)-3-Hydroxybutane-1,2,3-tricarboxylate. (2S,3R)-3-Hydroxybutane-1,2,3-tricarboxylate <=> (Z)-But-2-ene-1,2,3-tricarboxylate + H2O (R04425, EC 4.2.1.99). Catalysed by aconitate hydratase A / 2-methylisocitrate dehydratase: acnA.
5) (2S,3R)-3-Hydroxybutane-1,2,3-tricarboxylate <=> Succinate. (2S,3R)-3-Hydroxybutane-1,2,3-tricarboxylate <=> Pyruvate + Succinate (R00409, EC 4.1.3.30). Catalysed by isocitrate/methylisocitrate lyase: CS378_09250.
6) Succinate <=> Fumarate. Reaction R02164 (CS378_04710, CS378_07195, CS378_04705, CS378_07200, sdhC, CS378_07190), as in step 8 of module M00009.
7) Fumarate <=> (S)-Malate. Reaction R01082 (CS378_23225, aspA), as in step 9 of module M00009.
8) (S)-Malate <=> Oxaloacetate. Reaction R00361 (CS378_01345), as in step 10 of module M00009.

Tyrosine degradation, tyrosine => homogentisate (module M00044, partly present)
1) L-Tyrosine <=> 3-(4-Hydroxyphenyl)pyruvate. L-Tyrosine + 2-Oxoglutarate <=> 3-(4-Hydroxyphenyl)pyruvate + L-Glutamate (R00734, EC 2.6.1.9). Catalysed by histidinol-phosphate aminotransferase: CS378_04610, hisC.
2) 3-(4-Hydroxyphenyl)pyruvate <=> Homogentisate. 3-(4-Hydroxyphenyl)pyruvate + Oxygen <=> Homogentisate + CO2 (R02521, EC 1.13.11.27). Catalysed by 4-hydroxyphenylpyruvate dioxygenase: hppD (CS378_13655).
3) Homogentisate <=> 4-Maleylacetoacetate. Homogentisate + Oxygen <=> 4-Maleylacetoacetate (R02519, EC 1.13.11.5). Catalysed by homogentisate 1,2-dioxygenase: CS378_13395.
4) 4-Maleylacetoacetate <=> 4-Fumarylacetoacetate. Reaction R03181. No gene is listed for this step.
5) 4-Fumarylacetoacetate <=> Acetoacetate + Fumarate. Acetoacetate + Fumarate <=> 4-Fumarylacetoacetate + H2O (R01364, EC 3.7.1.2). Catalysed by fumarylacetoacetase: fahA (CS378_13385).

Pantothenate biosynthesis, valine/L-aspartate => pantothenate (module M00119, partly present)
1) L-Valine <=> 3-Methyl-2-oxobutanoic acid. Reaction R01214 (CS378_05265), as in step 5 of module M00019.
2) 3-Methyl-2-oxobutanoic acid <=> 2-Dehydropantoate. 5,10-Methylenetetrahydrofolate + 3-Methyl-2-oxobutanoic acid + H2O <=> Tetrahydrofolate + 2-Dehydropantoate (R01226, EC 2.1.2.11). Catalysed by 3-methyl-2-oxobutanoate hydroxymethyltransferase: panB (CS378_05375).
3) 2-Dehydropantoate <=> (R)-Pantoate. Reaction R02472. No gene is listed for this step.
4) New starting compound: L-Aspartate <=> beta-Alanine. L-Aspartate <=> beta-Alanine + CO2 (R00489, EC 4.1.1.11, 4.1.1.15). Catalysed by aspartate 1-decarboxylase: CS378_19080; glutamate decarboxylase: CS378_15900.
5) (R)-Pantoate + beta-Alanine <=> Pantothenate. ATP + (R)-Pantoate + beta-Alanine <=> AMP + Diphosphate + Pantothenate (R02473, EC 6.3.2.1). Catalysed by pantoate--beta-alanine ligase: CS378_19075.

Molybdenum cofactor biosynthesis, GTP => molybdenum cofactor (module M00880, partly present)
1) GTP <=> (8S)-3',8-Cyclo-7,8-dihydroguanosine 5'-triphosphate. GTP + S-Adenosyl-L-methionine + Reduced acceptor <=> (8S)-3',8-Cyclo-7,8-dihydroguanosine 5'-triphosphate + 5'-Deoxyadenosine + L-Methionine + Acceptor (R09394, EC 4.1.99.22). Catalysed by GTP 3',8-cyclase: CS378_06240.
2) (8S)-3',8-Cyclo-7,8-dihydroguanosine 5'-triphosphate <=> Precursor Z. (8S)-3',8-Cyclo-7,8-dihydroguanosine 5'-triphosphate + H2O <=> Precursor Z + Diphosphate (R11372, EC 4.6.1.17). Catalysed by cyclic pyranopterin monophosphate synthase: CS378_06250.
3) Precursor Z <=> Molybdopterin. Precursor Z + 2 Thiocarboxy-[sulfur-carrier protein] <=> Molybdopterin + 2 Sulfur-carrier protein (R09395, EC 2.8.1.12). Catalysed by molybdopterin synthase catalytic subunit: CS378_06255.
4) Molybdopterin <=> Adenylated molybdopterin. Reaction R09726. No gene is listed for this step.
5) Adenylated molybdopterin <=> Molybdoenzyme molybdenum cofactor. Adenylated molybdopterin + Molybdate <=> Molybdoenzyme molybdenum cofactor + AMP + H2O (R09735, EC 2.10.1.1). Catalysed by molybdopterin molybdotransferase: CS378_06245, CS378_06530, CS378_22110.

Ergothioneine biosynthesis, bacteria, histidine => ergothioneine (module M01062, partly present)
1) L-Glutamate + L-Cysteine <=> gamma-L-Glutamyl-L-cysteine. ATP + L-Glutamate + L-Cysteine <=> ADP + Orthophosphate + gamma-L-Glutamyl-L-cysteine (R00894, EC 6.3.2.2). Catalysed by glutamate---cysteine ligase: egtA (CS378_22360); glutamate---cysteine ligase / carboxylate-amine ligase: CS378_02505, CS378_09505, CS378_13225, CS378_21450.
2) New starting compound: L-Histidine <=> Hercynine. L-Histidine + 3 S-Adenosyl-L-methionine + H+ <=> Hercynine + 3 S-Adenosyl-L-homocysteine (R01169, EC 2.1.1.44). Catalysed by L-histidine Nalpha-methyltransferase: egtD (CS378_22375).
3) gamma-L-Glutamyl-L-cysteine + Hercynine <=> gamma-L-Glutamyl-S-(hercyn-2-yl)-L-cysteine S-oxide. Hercynine + gamma-L-Glutamyl-L-cysteine + Oxygen <=> gamma-L-Glutamyl-S-(hercyn-2-yl)-L-cysteine S-oxide + H2O (R11013, EC 1.14.99.50). Catalysed by gamma-glutamyl hercynylcysteine S-oxide synthase: CS378_22365.
4) gamma-L-Glutamyl-S-(hercyn-2-yl)-L-cysteine S-oxide <=> S-(Hercyn-2-yl)-L-cysteine S-oxide. gamma-L-Glutamyl-S-(hercyn-2-yl)-L-cysteine S-oxide + H2O <=> S-(Hercyn-2-yl)-L-cysteine S-oxide + L-Glutamate (R11021, EC 3.5.1.118). Catalysed by gamma-glutamyl hercynylcysteine S-oxide hydrolase: egtC (CS378_22370).
5) S-(Hercyn-2-yl)-L-cysteine S-oxide <=> Ergothioneine. Reaction R11023. No gene is listed for this step.

Phenylalanine biosynthesis, chorismate => phenylpyruvate => phenylalanine (module M00024, partly present)
1) Chorismate <=> Prephenate (R01715, EC 5.4.99.5). Catalysed by chorismate mutase: CS378_04770, CS378_04810, CS378_21885, CS378_24725.
2) Prephenate <=> Phenylpyruvate. Prephenate <=> Phenylpyruvate + H2O + CO2 (R01373, EC 4.2.1.51). Catalysed by prephenate dehydratase: CS378_17245.
3) Phenylpyruvate <=> L-Phenylalanine. L-Phenylalanine + 2-Oxoglutarate <=> Phenylpyruvate + L-Glutamate (R00694, EC 2.6.1.9). Catalysed by histidinol-phosphate aminotransferase: CS378_04610, hisC.

C1-unit interconversion, prokaryotes (module M00140, partly present)
1) Tetrahydrofolate <=> 5,10-Methylenetetrahydrofolate. 5,10-Methylenetetrahydrofolate + Glycine + H2O <=> Tetrahydrofolate + L-Serine (R00945, EC 2.1.2.1). Catalysed by glycine hydroxymethyltransferase: CS378_22755.
2) 5,10-Methylenetetrahydrofolate <=> 5,10-Methenyltetrahydrofolate. 5,10-Methylenetetrahydrofolate + NADP+ <=> 5,10-Methenyltetrahydrofolate + NADPH (R01220, EC 1.5.1.5). Catalysed by methylenetetrahydrofolate dehydrogenase (NADP+) / methenyltetrahydrofolate cyclohydrolase: CS378_07255.
3) 5,10-Methenyltetrahydrofolate <=> 10-Formyltetrahydrofolate. 5,10-Methenyltetrahydrofolate + H2O <=> 10-Formyltetrahydrofolate + H+ (R01655, EC 3.5.4.9). Catalysed by methylenetetrahydrofolate dehydrogenase (NADP+) / methenyltetrahydrofolate cyclohydrolase: CS378_07255.
4) 10-Formyltetrahydrofolate <=> Tetrahydrofolate. Reaction R00943. No gene is listed for this step.

Denitrification, nitrate => nitrogen (module M00529, partly present)
1) Nitrate <=> Nitrite. Reaction R00798 (CS378_01515, narH, narI), as in step 1 of module M00530.
2) Nitrite <=> Nitric oxide. Nitric oxide + H2O + Ferricytochrome c <=> Nitrite + Ferrocytochrome c + H+ (R00783, EC 1.7.2.1). Catalysed by nitrite reductase (NO-forming): CS378_19835. Alternatively: Nitric oxide + H2O + Oxidized azurin <=> Nitrite + Reduced azurin + H+ (R00785, EC 1.7.2.1). Catalysed by nitrite reductase (NO-forming): CS378_19835.
3) Nitric oxide <=> Nitrous oxide. Reaction R00294. No gene is listed for this step.
4) Nitrous oxide <=> Nitrogen. Reaction R02804. No gene is listed for this step.

Isoleucine biosynthesis, pyruvate => 2-oxobutanoate (module M00535, partly present)
1) Pyruvate <=> (R)-2-Methylmalate. Reaction R07399. No gene is listed for this step.
2) (R)-2-Methylmalate <=> 2-Methylmaleate. (R)-2-Methylmalate <=> 2-Methylmaleate + H2O (R03896, EC 4.2.1.35). Catalysed by 3-isopropylmalate/(R)-2-methylmalate dehydratase large subunit: leuC; 3-isopropylmalate/(R)-2-methylmalate dehydratase small subunit: leuD.
3) 2-Methylmaleate <=> D-erythro-3-Methylmalate. 2-Methylmaleate + H2O <=> D-erythro-3-Methylmalate (R03898, EC 4.2.1.35). Catalysed by 3-isopropylmalate/(R)-2-methylmalate dehydratase large subunit: leuC; 3-isopropylmalate/(R)-2-methylmalate dehydratase small subunit: leuD.
4) D-erythro-3-Methylmalate <=> 2-Oxobutanoate. 2-Oxobutanoate + CO2 + NADH + H+ <=> D-erythro-3-Methylmalate + NAD+ (R00994, EC 1.1.1.85). Catalysed by 3-isopropylmalate dehydrogenase: CS378_04310, CS378_05925.

Benzoate degradation, cyclohexanecarboxylic acid =>pimeloyl-CoA (module M00540, partly present)
1) Cyclohexane-1-carboxylate <=> Cyclohexane-1-carbonyl-CoA. Reaction R05620. No gene is listed for this step.
2) Cyclohexane-1-carbonyl-CoA <=> Cyclohex-1-ene-1-carbonyl-CoA. Cyclohexane-1-carbonyl-CoA + Acceptor <=> Cyclohex-1-ene-1-carbonyl-CoA + Reduced acceptor (R05619, EC 1.3.-.-). Catalysed by cyclohexanecarboxyl-CoA dehydrogenase: CS378_10650, CS378_23875.
3) Cyclohex-1-ene-1-carbonyl-CoA <=> 2-Hydroxycyclohexane-1-carbonyl-CoA. Reaction R05600. No gene is listed for this step.
4) 2-Hydroxycyclohexane-1-carbonyl-CoA <=> 2-Oxocyclohexane-1-carbonyl-CoA. 2-Hydroxycyclohexane-1-carbonyl-CoA + NAD+ <=> 2-Oxocyclohexane-1-carbonyl-CoA + NADH + H+ (R05582, EC 1.1.1.-). Catalysed by 2-hydroxycyclohexanecarboxyl-CoA dehydrogenase: CS378_10655, CS378_10695, CS378_10760.
5) 2-Oxocyclohexane-1-carbonyl-CoA <=> Pimeloyl-CoA. 2-Oxocyclohexane-1-carbonyl-CoA + H2O <=> Pimeloyl-CoA (R05592, EC 3.1.2.-). Catalysed by 2-ketocyclohexanecarboxyl-CoA hydrolase: CS378_10615, CS378_14200.

Betaine degradation, bacteria, betaine => pyruvate (module M00975, partly present)
1) Betaine <=> N,N-Dimethylglycine. Reaction R13016. No gene is listed for this step.
2) N,N-Dimethylglycine <=> Sarcosine. Reaction R01564 or R01565 or R13028. No gene is listed for this step.
3) Sarcosine <=> Glycine. Sarcosine + H2O + Oxygen <=> Glycine + Formaldehyde + Hydrogen peroxide (R00610, EC 1.5.3.1). Catalysed by sarcosine oxidase: CS378_15220.
4) Glycine <=> L-Serine. Reaction R00945 (CS378_22755), as in step 1 of module M00140.
5) L-Serine <=> Pyruvate. L-Serine <=> Pyruvate + Ammonia (R00220, EC 4.3.1.19). Catalysed by threonine dehydratase: CS378_04870.

Guanine ribonucleotide degradation, GMP => Urate (module M00959, partly present)
1) GMP <=> Guanosine. GMP + H2O <=> Guanosine + Orthophosphate (R01227, EC 3.1.3.5). Catalysed by 5'-nucleotidase: CS378_17875; 5'-nucleotidase: CS378_09705; 5'/3'-nucleotidase: CS378_09135.
2) Guanosine <=> Guanine. Guanosine + Orthophosphate <=> Guanine + alpha-D-Ribose 1-phosphate (R02147, EC 2.4.2.1). Catalysed by purine-nucleoside phosphorylase: CS378_07090; purine-nucleoside/S-methyl-5'-thioadenosine phosphorylase / adenosine deaminase: CS378_04970.
3) Guanine <=> Xanthine. Reaction R01676. No gene is listed for this step.
4) Xanthine <=> Urate. Reaction R02103 (CS378_06190, CS378_06195, CS378_06200), as in step 7 of module M00958.

Toluene degradation, toluene => benzoate (module M00538, partly present)
1) Toluene <=> Benzyl alcohol. Reaction R02550. No gene is listed for this step.
2) Benzyl alcohol <=> Benzaldehyde. Benzyl alcohol + NAD+ <=> Benzaldehyde + NADH + H+ (R01763, EC 1.1.1.90). Catalysed by aryl-alcohol dehydrogenase: CS378_10855.
3) Benzaldehyde <=> Benzoate. Benzaldehyde + NAD+ + H2O <=> Benzoate + NADH + H+ (R01419, EC 1.2.1.28). Catalysed by benzaldehyde dehydrogenase (NAD): CS378_23895.

Glycogen degradation, glycogen => glucose-6P (module M00855, partly present)
1) Starch <=> D-Glucose 1-phosphate. Starch + Orthophosphate <=> Amylose + D-Glucose 1-phosphate (R02111, EC 2.4.1.1). Catalysed by glycogen phosphorylase: CS378_00060; 4-alpha-glucanotransferase: malQ (CS378_24765).
2) D-Glucose 1-phosphate <=> D-Glucose 6-phosphate (R08639, EC 5.4.2.2). Catalysed by phosphoglucomutase: CS378_06335.

Zeaxanthin biosynthesis, lycopene => beta-carotene => zeaxanthin (module M01045, partly present)
1) Lycopene <=> gamma-Carotene (R05341, EC 5.5.1.19). Catalysed by lycopene beta-cyclase: CS378_00805, CS378_03110.
2) gamma-Carotene <=> beta-Carotene (R03824, EC 5.5.1.19). Catalysed by lycopene beta-cyclase: CS378_00805, CS378_03110.
3) beta-Carotene => beta-Cryptoxanthin. Reaction R07558. No gene is listed for this step.
4) beta-Cryptoxanthin => Zeaxanthin. Reaction R07559. No gene is listed for this step.

Further reactions
* (25R)-3alpha,7alpha,12alpha-Trihydroxy-5beta-cholestan-26-oyl-CoA <=> (25S)-3alpha,7alpha,12alpha-Trihydroxy-5beta-cholestan-26-oyl-CoA (R08734, EC 5.1.99.4). Catalysed by alpha-methylacyl-CoA racemase: CS378_09790, CS378_10715, CS378_10740, CS378_11485, CS378_23890.
* (25R)-3alpha,7alpha-Dihydroxy-5beta-cholestanoyl-CoA <=> (25S)-3alpha,7alpha-Dihydroxy-5beta-cholestanoyl-CoA (R08739, EC 5.1.99.4). Catalysed by alpha-methylacyl-CoA racemase: CS378_09790, CS378_10715, CS378_10740, CS378_11485, CS378_23890.
* Obtusifoliol <=> 4alpha-Methyl-5alpha-ergosta-8,14,24(28)-trien-3beta-ol. Obtusifoliol + 3 [Reduced NADPH---hemoprotein reductase] + 3 Oxygen <=> 4alpha-Methyl-5alpha-ergosta-8,14,24(28)-trien-3beta-ol + Formate + 3 [Oxidized NADPH---hemoprotein reductase] + 4 H2O (R05731, EC 1.14.14.154). Catalysed by sterol 14alpha-demethylase: CS378_20960.
* 3-Hydroxypropionyl-CoA <=> Propenoyl-CoA. 3-Hydroxypropionyl-CoA <=> Propenoyl-CoA + H2O (R03045, EC 4.2.1.17). Catalysed by enoyl-CoA hydratase: CS378_06125, CS378_25015; 3-hydroxyacyl-CoA dehydrogenase / enoyl-CoA hydratase / 3-hydroxybutyryl-CoA epimerase: CS378_18335.
* Propenoyl-CoA <=> Propanoyl-CoA. Propanoyl-CoA + NADP+ <=> Propenoyl-CoA + NADPH + H+ (R00919, EC 1.3.1.-). Catalysed by acrylyl-CoA reductase (NADPH): CS378_13335.
* 2-Methylfumaryl-CoA <=> 3-Methylfumaryl-CoA (R09283, EC 5.4.1.3). Catalysed by 2-methylfumaryl-CoA isomerase: CS378_14600, CS378_14800.
* Lanosterol <=> 4,4-Dimethyl-5alpha-cholesta-8,14,24-trien-3beta-ol. Lanosterol + 3 [Reduced NADPH---hemoprotein reductase] + 3 Oxygen <=> 4,4-Dimethyl-5alpha-cholesta-8,14,24-trien-3beta-ol + Formate + 3 [Oxidized NADPH---hemoprotein reductase] + 4 H2O (R05640, EC 1.14.14.154). Catalysed by sterol 14alpha-demethylase: CS378_20960.
* 7,9,12-Octaketide intermediate 3 <=> Octaketide bicyclic intermediate. 7,9,12-Octaketide intermediate 3 <=> Octaketide bicyclic intermediate + H2O (R09305, EC 4.-.-.-). Catalysed by cyclase: CS378_14695.
* OPC8-CoA <=> trans-2-Enoyl-OPC8-CoA. OPC8-CoA + FAD <=> trans-2-Enoyl-OPC8-CoA + FADH2 (R07888, EC 1.3.3.6). Catalysed by acyl-CoA oxidase: CS378_08695.
* 3-Oxo-OPC8-CoA <=> OPC6-CoA. OPC6-CoA + Acetyl-CoA <=> CoA + 3-Oxo-OPC8-CoA (R07891, EC 2.3.1.16). Catalysed by acetyl-CoA acyltransferase: CS378_11420, CS378_11735, CS378_19690, CS378_19760, CS378_02075, CS378_10775, CS378_11410, CS378_14415, CS378_14790, CS378_16615, CS378_17275, CS378_24950.
* OPC6-CoA <=> trans-2-Enoyl-OPC6-CoA. OPC6-CoA + FAD <=> trans-2-Enoyl-OPC6-CoA + FADH2 (R07892, EC 1.3.3.6). Catalysed by acyl-CoA oxidase: CS378_08695.
* 3-Oxo-OPC6-CoA <=> OPC4-CoA. OPC4-CoA + Acetyl-CoA <=> CoA + 3-Oxo-OPC6-CoA (R07895, EC 2.3.1.16). Catalysed by acetyl-CoA acyltransferase: CS378_11420, CS378_11735, CS378_19690, CS378_19760, CS378_02075, CS378_10775, CS378_11410, CS378_14415, CS378_14790, CS378_16615, CS378_17275, CS378_24950.
* OPC4-CoA <=> trans-2-Enoyl-OPC4-CoA. OPC4-CoA + FAD <=> trans-2-Enoyl-OPC4-CoA + FADH2 (R07896, EC 1.3.3.6). Catalysed by acyl-CoA oxidase: CS378_08695.
* 3-Oxo-OPC4-CoA <=> (+)-7-Isojasmonic acid CoA. (+)-7-Isojasmonic acid CoA + Acetyl-CoA <=> CoA + 3-Oxo-OPC4-CoA (R07899, EC 2.3.1.16). Catalysed by acetyl-CoA acyltransferase: CS378_11420, CS378_11735, CS378_19690, CS378_19760, CS378_02075, CS378_10775, CS378_11410, CS378_14415, CS378_14790, CS378_16615, CS378_17275, CS378_24950.
